One subsystem of Path2Models BMID000000140660, a genome-scale metabolic model of Arcobacter butzleri (strain RM4018): 1 reaction and 1 gene.
The model assigns no subsystems; reactions are grouped by the KEGG pathway of their KEGG reaction, so a group may be only a fragment of its pathway. Arrows are two-way because the pipeline did not curate directions.

1. 7,9,7',9'-tetracis-lycopene cis-trans-isomerase, EC 5.2.1.13
   lycopene ⇌ 7,7',9,9'-tetra-cis-lycopene  (intracellular)
   Genes: MetaCyc_GHWO_831_MONOMER

Subsystem: Carotenoid biosynthesis